Starch and sucrose metabolism in Azospirillum thiophilum
Subsystem of KBase model GCF_001305595.1, a genome-scale metabolic model of Azospirillum thiophilum. It holds 10 reactions and 7 genes.
The model file names no subsystems; reactions are grouped by the subsystem or pathway that their identifiers have in BiGG, VMH, KEGG or MetaCyc, so a group may be only a fragment of its pathway.

- H2O + Maltose -> 2 D-Glucose in the cytosol. maltose glucohydrolase (EC 3.2.1.20), encoded by AL072_RS19705.
- Maltose + Maltotetraose <-> D-Glucose + Maltopentaose in the cytosol. Amylomaltase (maltotetraose) (EC 2.4.1.25, 2.4.1.8, 3.2.1.20), encoded by AL072_RS21385.
- Maltose + Maltopentaose <-> D-Glucose + Maltohexaose in the cytosol. Amylomaltase (maltopentaose) (EC 2.4.1.25, 2.4.1.8, 3.2.1.20), encoded by AL072_RS21385.
- Maltose + Amylotriose <-> D-Glucose + Maltotetraose in the cytosol. Amylomaltase (maltotriose) (EC 2.4.1.25, 2.4.1.8, 3.2.1.20), encoded by AL072_RS21385.
- D-Glucose + D-glucose-6-phosphate -> H2O + Trehalose 6-phosphate in the cytosol. alpha,alpha-Trehalose-6-phosphate phosphoglucohydrolase (EC 3.2.1.122, 3.2.1.93), no gene assigned.
- H2O + Trehalose 6-phosphate -> Phosphate + TRHL in the cytosol. Trehalose-6-phosphate phosphohydrolase (EC 3.1.3.12), encoded by AL072_RS01690.
- Maltose <-> TRHL in the cytosol. Maltose alpha-D-glucosylmutase (EC 5.4.99.16), encoded by AL072_RS21415 and AL072_RS08930.
- ATP + Glucose-1-phosphate <-> PPi + ADPglucose in the cytosol. ATP:alpha-D-glucose-1-phosphate adenylyltransferase (EC 2.7.7.27), encoded by AL072_RS02890.
- H2O + CELB -> 2 beta-D-Glucose in the cytosol. cellobiose glucohydrolase (EC 3.2.1.21), encoded by AL072_RS30035.
- H2O + CELB -> 2 D-Glucose in the cytosol. cellobiose glucohydrolase (EC 3.2.1.21, 3.2.1.74), encoded by AL072_RS30035.